Fatty acid metabolism in Caenorhabditis elegans
Subsystem of mergedModel (LewisLabUCSD/celegans_reconciliation), a genome-scale metabolic model of Caenorhabditis elegans. It holds 35 reactions and 37 genes.

- 2 Acetyl-CoA <=> CoA + Acetoacetyl-CoA in the mitochondrion. Acetyl-CoA:acetyl-CoA C-acetyltransferase, encoded by T02G5.4 [WBGene00020164] or T02G5.7 [WBGene00020166] or kat-1 [WBGene00002183]. GENE_LIST: T02G5.7; T02G5.4; kat-1
Equation: [m] : (2) accoa = coa + aacoa
- NADH + H+ + Acetoacetyl-CoA <=> NAD+ + (S)-3-Hydroxybutanoyl-CoA in the mitochondrion. (S)-3-Hydroxybutanoyl-CoA:NAD+ oxidoreductase, encoded by B0272.3 [WBGene00007129] or F54C8.1 [WBGene00010035] or ech-8 [WBGene00001157]. GENE_LIST: F54C8.1; B0272.3; ech-8
Equation: [m] : aacoa + h + nadh = 3hbcoa + nad
- (S)-3-Hydroxybutanoyl-CoA <=> H2O + Crotonoyl-CoA in the mitochondrion. (S)-3-Hydroxybutanoyl-CoA hydro-lyase, encoded by (ech-6 [WBGene00001155] or ech-7 [WBGene00001156]) or (ech-1.2 [WBGene00020347] or ech-1.1 [ech-1]) or ech-3 [WBGene00001152]. GENE_LIST: ech-6; ech-7; T08B2.7; ech-3; ech-1
Equation: [m] : 3hbcoa = b2coa + h2o
- Electron transfer flavoprotein oxidized + Butanoyl-CoA <=> Electron transfer flavoprotein reduced + Crotonoyl-CoA in the mitochondrion. Butanoyl-CoA:oxygen 2-oxidoreductase, encoded by (acdh-7 [WBGene00020812] or acdh-8 [WBGene00019406] or acdh-10 [WBGene00020366]) or (acdh-1 [WBGene00016943] or acdh-2 [WBGene00015894]). GENE_LIST: acdh-10; acdh-7; acdh-1; acdh-8; acdh-2
Equation: [m] : btcoa + etfox = b2coa + etfrd
- Electron transfer flavoprotein oxidized + Palmitoyl-CoA (n-C16:0CoA) <=> Electron transfer flavoprotein reduced + trans-Hexadec-2-enoyl-CoA in the mitochondrion. Palmitoyl-CoA:oxygen 2-oxidoreductase, encoded by (acdh-7 [WBGene00020812] or acdh-8 [WBGene00019406] or acdh-10 [WBGene00020366]) or acdh-12 [WBGene00017125]. GENE_LIST: acdh-10; acdh-7; acdh-12; acdh-8
Equation: [m] : etfox + pmtcoa = etfrd + hdd2coa
- Electron transfer flavoprotein oxidized + Tetradecanoyl-CoA (n-C14:0CoA) <=> Electron transfer flavoprotein reduced + trans-Tetradec-2-enoyl-CoA in the mitochondrion. Tetradecanoyl-CoA:(acceptor) 2,3-oxidoreductase, encoded by (acdh-7 [WBGene00020812] or acdh-8 [WBGene00019406] or acdh-10 [WBGene00020366]) or acdh-12 [WBGene00017125]. GENE_LIST: acdh-10; acdh-7; acdh-12; acdh-8
Equation: [m] : etfox + tdcoa = etfrd + td2coa
- Electron transfer flavoprotein oxidized + Dodecanoyl-CoA (n-C12:0CoA) <=> Electron transfer flavoprotein reduced + trans-Dodec-2-enoyl-CoA in the mitochondrion. Lauroyl-CoA:(acceptor) 2,3-oxidoreductase, encoded by acdh-7 [WBGene00020812] or acdh-8 [WBGene00019406] or acdh-10 [WBGene00020366]. GENE_LIST: acdh-10; acdh-7; acdh-8
Equation: [m] : ddcacoa + etfox = dd2coa + etfrd
- Electron transfer flavoprotein oxidized + decanoyl-CoA <=> Electron transfer flavoprotein reduced + trans-Dec-2-enoyl-CoA in the mitochondrion. Decanoyl-CoA:(acceptor) 2,3-oxidoreductase, encoded by acdh-7 [WBGene00020812] or acdh-8 [WBGene00019406] or acdh-10 [WBGene00020366]. GENE_LIST: acdh-10; acdh-7; acdh-8
Equation: [m] : dcacoa + etfox = dc2coa + etfrd
- Electron transfer flavoprotein oxidized + Octanoyl-CoA (n-C8:0CoA) <=> Electron transfer flavoprotein reduced + trans-Oct-2-enoyl-CoA in the mitochondrion. Octanoyl-CoA:oxygen 2-oxidoreductase, encoded by (acdh-7 [WBGene00020812] or acdh-8 [WBGene00019406] or acdh-10 [WBGene00020366]) or (acdh-1 [WBGene00016943] or acdh-2 [WBGene00015894]). GENE_LIST: acdh-10; acdh-7; acdh-1; acdh-8; acdh-2
Equation: [m] : etfox + occoa = etfrd + oc2coa
- Electron transfer flavoprotein oxidized + Hexanoyl-CoA (n-C6:0CoA) <=> Electron transfer flavoprotein reduced + trans-Hex-2-enoyl-CoA in the mitochondrion. Hexanoyl-CoA:(acceptor) 2,3-oxidoreductase, encoded by (acdh-7 [WBGene00020812] or acdh-8 [WBGene00019406] or acdh-10 [WBGene00020366]) or (acdh-1 [WBGene00016943] or acdh-2 [WBGene00015894]). GENE_LIST: acdh-10; acdh-7; acdh-1; acdh-8; acdh-2
Equation: [m] : etfox + hxcoa = etfrd + hx2coa
- H+ + Electron transfer flavoprotein oxidized + Glutaryl-CoA => CO2 + Electron transfer flavoprotein reduced + Crotonoyl-CoA in the mitochondrion. Glutaryl-CoA:(acceptor) 2,3-oxidoreductase (decarboxylating), encoded by F54D5.7 [WBGene00010052]. GENE_LIST: F54D5.7
Equation: [m] : etfox + glutcoa + h = b2coa + co2 + etfrd
- CoA + L-Palmitoylcarnitine => Palmitoyl-CoA (n-C16:0CoA) + L-Carnitine in the mitochondrion. Palmitoyl-CoA:L-carnitine O-palmitoyltransferase II, encoded by cpt-2 [WBGene00011122]. GENE_LIST: cpt-2
Equation: [m] : coa + pmtcrn = crn + pmtcoa
- ATP + CoA + Dodecanoate (n-C12:0) => AMP + Diphosphate + Dodecanoyl-CoA (n-C12:0CoA) in the cytosol. fatty-acid--CoA ligase (dodecanoate), encoded by acs-23 [WBGene00011174] or acs-2 [WBGene00009221] or acs-3 [WBGene00020343] or acs-4 [WBGene00018152] or acs-5 [WBGene00013575] or acs-13 [WBGene00022037] or acs-15 [WBGene00019920] or acs-17 [WBGene00016716] or acs-18 [WBGene00011173]. GENE_LIST: acs-3; acs-2; acs-5; acs-4; R09E10.4; acs-13; acs-15; acs-17; acs-18
Equation: [c] : atp + coa + ddca = amp + ddcacoa + ppi
- ATP + CoA + tetradecanoate (n-C14:0) => AMP + Diphosphate + Tetradecanoyl-CoA (n-C14:0CoA) in the cytosol. fatty-acid--CoA ligase (tetradecanoate), encoded by acs-23 [WBGene00011174] or acs-2 [WBGene00009221] or acs-3 [WBGene00020343] or acs-4 [WBGene00018152] or acs-5 [WBGene00013575] or acs-13 [WBGene00022037] or acs-15 [WBGene00019920] or acs-17 [WBGene00016716] or acs-18 [WBGene00011173]. GENE_LIST: acs-3; acs-2; acs-5; acs-4; R09E10.4; acs-13; acs-15; acs-17; acs-18
Equation: [c] : atp + coa + ttdca = amp + ppi + tdcoa
- H2O + NAD+ + Hexadecanal <=> 2 H+ + NADH + Hexadecanoate (n-C16:0) in the cytosol. long-chain-aldehyde dehydrogenase, encoded by alh-4 [WBGene00000110]. GENE_LIST: alh-4
Equation: [c] : hxdcal + nad + h2o = hdca + nadh + (2) h
- ATP + CoA + Hexadecanoate (n-C16:0) => AMP + Diphosphate + Palmitoyl-CoA (n-C16:0CoA) in the cytosol. Palmitate:CoA ligase (AMP-forming), encoded by acs-23 [WBGene00011174] or acs-2 [WBGene00009221] or acs-3 [WBGene00020343] or acs-4 [WBGene00018152] or acs-5 [WBGene00013575] or acs-13 [WBGene00022037] or acs-15 [WBGene00019920] or acs-17 [WBGene00016716] or acs-18 [WBGene00011173]. GENE_LIST: acs-3; acs-2; acs-5; acs-4; R09E10.4; acs-13; acs-15; acs-17; acs-18
Equation: [c] : atp + coa + hdca = amp + pmtcoa + ppi
- L-Carnitine + Palmitoyl-CoA (n-C16:0CoA) => CoA + L-Palmitoylcarnitine in the cytosol. Palmitoyl-CoA:L-carnitine O-palmitoyltransferase I, encoded by cpt-1 [WBGene00012907] or cpt-3 [WBGene00021703] or cpt-4 [WBGene00019644] or cpt-5 [WBGene00008629] or cpt-6 [WBGene00020911]. GENE_LIST: cpt-5; cpt-4; cpt-6; cpt-1; cpt-3
Equation: [c] : crn + pmtcoa = coa + pmtcrn
- ATP + CoA + Fatty acid (C15:iso) => AMP + Diphosphate + Fatty acyl (C15:iso) coa in the cytosol. fatty-acid--CoA ligase (fa15p0iso), encoded by acs-23 [WBGene00011174] or acs-2 [WBGene00009221] or acs-3 [WBGene00020343] or acs-4 [WBGene00018152] or acs-5 [WBGene00013575] or acs-13 [WBGene00022037] or acs-15 [WBGene00019920] or acs-17 [WBGene00016716] or acs-18 [WBGene00011173]. GENE_LIST: acs-3; acs-2; acs-5; acs-4; R09E10.4; acs-13; acs-15; acs-17; acs-18
Equation: [c] : atp + coa + fa15p0iso = amp + ppi + fa15p0isocoa
- ATP + CoA + Fatty acid (C17:iso) => AMP + Diphosphate + Fatty acyl (C17:iso) coa in the cytosol. fatty-acid--CoA ligase (fa17p0iso), encoded by acs-23 [WBGene00011174] or acs-2 [WBGene00009221] or acs-3 [WBGene00020343] or acs-4 [WBGene00018152] or acs-5 [WBGene00013575] or acs-13 [WBGene00022037] or acs-15 [WBGene00019920] or acs-17 [WBGene00016716] or acs-18 [WBGene00011173]. GENE_LIST: acs-3; acs-2; acs-5; acs-4; R09E10.4; acs-13; acs-15; acs-17; acs-18
Equation: [c] : atp + coa + fa17p0iso = amp + ppi + fa17p0isocoa
- H2O + 2 NAD+ + hydroxy alkyl chain <=> 3 H+ + 2 NADH + R total 7 in the cytosol. long-chain-alcohol:NAD+ oxidoreductase, encoded by unknown gene. GENE_LIST:
Equation: [c] : alkylR1oh + h2o + (2) nad = Rtotal7 + (2) nadh + (3) h
- ATP + CoA + R total 6 => AMP + Diphosphate + R total 6 Coenzyme A in the cytosol. fatty-acid--CoA ligase (Rtotal6), encoded by acs-23 [WBGene00011174] or acs-2 [WBGene00009221] or acs-3 [WBGene00020343] or acs-4 [WBGene00018152] or acs-5 [WBGene00013575] or acs-13 [WBGene00022037] or acs-15 [WBGene00019920] or acs-17 [WBGene00016716] or acs-18 [WBGene00011173]. GENE_LIST: acs-3; acs-2; acs-5; acs-4; R09E10.4; acs-13; acs-15; acs-17; acs-18
Equation: [c] : atp + coa + Rtotal6 = amp + ppi + Rtotal6coa
- ATP + CoA + R total => AMP + Diphosphate + R total Coenzyme A in the cytosol. fatty-acid--CoA ligase (Rtotal), encoded by acs-23 [WBGene00011174] or acs-2 [WBGene00009221] or acs-3 [WBGene00020343] or acs-4 [WBGene00018152] or acs-5 [WBGene00013575] or acs-13 [WBGene00022037] or acs-15 [WBGene00019920] or acs-17 [WBGene00016716] or acs-18 [WBGene00011173]. GENE_LIST: acs-3; acs-2; acs-5; acs-4; R09E10.4; acs-13; acs-15; acs-17; acs-18
Equation: [c] : atp + coa + Rtotal = amp + ppi + Rtotalcoa
- ATP + CoA + R total 3 position => AMP + Diphosphate + R total 3 Coenzyme A in the cytosol. fatty-acid--CoA ligase (Rtotal), encoded by acs-23 [WBGene00011174] or acs-2 [WBGene00009221] or acs-3 [WBGene00020343] or acs-4 [WBGene00018152] or acs-5 [WBGene00013575] or acs-13 [WBGene00022037] or acs-15 [WBGene00019920] or acs-17 [WBGene00016716] or acs-18 [WBGene00011173]. GENE_LIST: acs-3; acs-2; acs-5; acs-4; R09E10.4; acs-13; acs-15; acs-17; acs-18
Equation: [c] : atp + coa + Rtotal3 = amp + ppi + Rtotal3coa
- 2 Acetyl-CoA <=> CoA + Acetoacetyl-CoA in the cytosol. Acetyl-CoA:acetyl-CoA C-acetyltransferase, encoded by T02G5.4 [WBGene00020164] or T02G5.7 [WBGene00020166]. GENE_LIST: T02G5.7; T02G5.4
Equation: [c] : (2) accoa = coa + aacoa
- H+ + NADH + Acetoacetyl-CoA <=> NAD+ + (S)-3-Hydroxybutanoyl-CoA in the cytosol. (S)-3-Hydroxybutanoyl-CoA:NAD+ oxidoreductase, encoded by F54C8.1 [WBGene00010035] or ech-8 [WBGene00001157] or ech-9 [WBGene00001158] or hacd-1 [WBGene00019978]. GENE_LIST: F54C8.1; hacd-1; ech-8; ech-9
Equation: [c] : aacoa + h + nadh = 3hbcoa + nad
- ATP + CoA + Vaccenic acid => AMP + Diphosphate + Vaccenyl coenzyme A in the cytosol. fatty-acid--CoA ligase (vacc), encoded by acs-23 [WBGene00011174] or acs-2 [WBGene00009221] or acs-3 [WBGene00020343] or acs-4 [WBGene00018152] or acs-5 [WBGene00013575] or acs-13 [WBGene00022037] or acs-15 [WBGene00019920] or acs-17 [WBGene00016716] or acs-18 [WBGene00011173]. GENE_LIST: acs-3; acs-2; acs-5; acs-4; R09E10.4; acs-13; acs-15; acs-17; acs-18
Equation: [c] : atp + coa + vacc = amp + ppi + vacccoa
- ATP + CoA + Palmitoleic acid => AMP + Diphosphate + Palmitoleyl-coA in the cytosol. fatty-acid--CoA ligase (fa16p1n7), encoded by acs-23 [WBGene00011174] or acs-2 [WBGene00009221] or acs-3 [WBGene00020343] or acs-4 [WBGene00018152] or acs-5 [WBGene00013575] or acs-13 [WBGene00022037] or acs-15 [WBGene00019920] or acs-17 [WBGene00016716] or acs-18 [WBGene00011173]. GENE_LIST: acs-3; acs-2; acs-5; acs-4; R09E10.4; acs-13; acs-15; acs-17; acs-18
Equation: [c] : atp + coa + fa16p1n7 = amp + ppi + fa16p1n7coa
- ATP + CoA + cis-9,10-methylenehexadecanoic acid => AMP + Diphosphate + cis-9,10-methylenehexadecanoyl coa in the cytosol. fatty-acid--CoA ligase (fa17c9), encoded by acs-23 [WBGene00011174] or acs-2 [WBGene00009221] or acs-3 [WBGene00020343] or acs-4 [WBGene00018152] or acs-5 [WBGene00013575] or acs-13 [WBGene00022037] or acs-15 [WBGene00019920] or acs-17 [WBGene00016716] or acs-18 [WBGene00011173]. GENE_LIST: acs-3; acs-2; acs-5; acs-4; R09E10.4; acs-13; acs-15; acs-17; acs-18
Equation: [c] : atp + coa + fa17c9 = amp + ppi + fa17c9coa
- ATP + CoA + cis-11,12-methyleneoctadecanoic acid => AMP + Diphosphate + cis-11,12-methyleneoctadecanoyl coa in the cytosol. fatty-acid--CoA ligase (fa19c11), encoded by acs-23 [WBGene00011174] or acs-2 [WBGene00009221] or acs-3 [WBGene00020343] or acs-4 [WBGene00018152] or acs-5 [WBGene00013575] or acs-13 [WBGene00022037] or acs-15 [WBGene00019920] or acs-17 [WBGene00016716] or acs-18 [WBGene00011173]. GENE_LIST: acs-3; acs-2; acs-5; acs-4; R09E10.4; acs-13; acs-15; acs-17; acs-18
Equation: [c] : atp + coa + fa19c11 = amp + ppi + fa19c11coa
- ATP + CoA + R total 2 position => AMP + Diphosphate + R total 2 coenzyme A in the cytosol. fatty-acid--CoA ligase (Rtotal2), encoded by acs-23 [WBGene00011174] or acs-2 [WBGene00009221] or acs-3 [WBGene00020343] or acs-4 [WBGene00018152] or acs-5 [WBGene00013575] or acs-13 [WBGene00022037] or acs-15 [WBGene00019920] or acs-17 [WBGene00016716] or acs-18 [WBGene00011173]. GENE_LIST: acs-3; acs-2; acs-5; acs-4; R09E10.4; acs-13; acs-15; acs-17; acs-18
Equation: [c] : atp + coa + Rtotal2 = amp + ppi + Rtotal2coa
- ATP + CoA + R total 4 position => AMP + Diphosphate + R total 4 coenzyme A in the cytosol. fatty-acid--CoA ligase (Rtotal4), encoded by acs-23 [WBGene00011174] or acs-2 [WBGene00009221] or acs-3 [WBGene00020343] or acs-4 [WBGene00018152] or acs-5 [WBGene00013575] or acs-13 [WBGene00022037] or acs-15 [WBGene00019920] or acs-17 [WBGene00016716] or acs-18 [WBGene00011173]. GENE_LIST: acs-3; acs-2; acs-5; acs-4; R09E10.4; acs-13; acs-15; acs-17; acs-18
Equation: [c] : atp + coa + Rtotal4 = amp + ppi + Rtotal4coa
- ATP + CoA + R total 5 position => AMP + Diphosphate + R total 5 coenzyme A in the cytosol. fatty-acid--CoA ligase (Rtotal5), encoded by acs-23 [WBGene00011174] or acs-2 [WBGene00009221] or acs-3 [WBGene00020343] or acs-4 [WBGene00018152] or acs-5 [WBGene00013575] or acs-13 [WBGene00022037] or acs-15 [WBGene00019920] or acs-17 [WBGene00016716] or acs-18 [WBGene00011173]. GENE_LIST: acs-3; acs-2; acs-5; acs-4; R09E10.4; acs-13; acs-15; acs-17; acs-18
Equation: [c] : atp + coa + Rtotal5 = amp + ppi + Rtotal5coa
- Palmitoleic acid => in the cytosol. fa16p1n7 drain, encoded by NA. GENE_LIST:
Equation: fa16p1n7[c] =
- cis-9,10-methylenehexadecanoic acid => in the cytosol. fa17c9 drain, encoded by NA. GENE_LIST:
Equation: fa17c9[c] =
- cis-11,12-methyleneoctadecanoic acid => in the cytosol. fa19c11 drain, encoded by NA. GENE_LIST:
Equation: fa19c11[c] =